One subsystem of results_no_weight_file (opencobra/cobratoolbox), a genome-scale metabolic model of Escherichia coli str. K-12 substr. MG1655: 3 reactions.
The model file names no subsystems; reactions are grouped by the subsystem or pathway that their identifiers have in BiGG, VMH, KEGG or MetaCyc, so a group may be only a fragment of its pathway.

reaction | equation | compartment | EC | gene rule | PMID
Methylmalonyl-CoA carboxy-lyase | Methylmalonyl-CoA <-> CO2 + Propanoyl-CoA | cytosol | - | - | -
Methylmalonyl-CoA carboxy-lyase | Methylmalonyl-CoA <-> CO2 + Propanoyl-CoA | extracellular space | - | - | -
Methylmalonyl-CoA carboxy-lyase | Methylmalonyl-CoA <-> CO2 + Propanoyl-CoA | periplasm | - | - | -

Subsystem: conversion of succinate to propanoate